Transport reactions in Homo sapiens (part 10 of 15)
Subsystem of ecModel (SysBioChalmers/EnzymeConstrained_humanModels), a genome-scale metabolic model of Homo sapiens. It holds 3362 reactions and 349 genes.

- 1.8519e-05 prot_Q9NYP7 [extracellular] + pmet_HMR_0158 [mitochondria] -> butyryl-CoA [cytosol] + L-carnitine [mitochondria]. (No1), encoded by ELOVL5.
- 1.8519e-05 prot_Q9NRZ5 [extracellular] + pmet_HMR_0158 [mitochondria] -> butyryl-CoA [cytosol] + L-carnitine [mitochondria]. (No2), encoded by AGPAT4.
- 3.1095e-08 prot_Q9NST1 [extracellular] + pmet_HMR_0158 [mitochondria] -> butyryl-CoA [cytosol] + L-carnitine [mitochondria]. (No3), encoded by PNPLA3.
- pmet_HMR_0158 [mitochondria] + 5.0413e-07 prot_Q16635 [extracellular] -> butyryl-CoA [cytosol] + L-carnitine [mitochondria]. (No4), encoded by TAFAZZIN.
- 0.00038389 prot_Q6P1A2 [extracellular] + pmet_HMR_0158 [mitochondria] -> butyryl-CoA [cytosol] + L-carnitine [mitochondria]. (No5), encoded by LPCAT3.
- 1.8519e-05 prot_Q92604 [extracellular] + pmet_HMR_0158 [mitochondria] -> butyryl-CoA [cytosol] + L-carnitine [mitochondria]. (No6), encoded by LPGAT1.
- 1.8519e-05 prot_Q96N66 [extracellular] + pmet_HMR_0158 [mitochondria] -> butyryl-CoA [cytosol] + L-carnitine [mitochondria]. (No7), encoded by MBOAT7.
- 1.8519e-05 prot_Q5FWF5 [extracellular] + pmet_HMR_0158 [mitochondria] -> butyryl-CoA [cytosol] + L-carnitine [mitochondria]. (No8), encoded by ESCO1.
- 1.8519e-05 prot_Q6ZWT7 [extracellular] + pmet_HMR_0158 [mitochondria] -> butyryl-CoA [cytosol] + L-carnitine [mitochondria]. (No9), encoded by MBOAT2.
- 7.0146e-07 prot_P00533 [extracellular] + pmet_HMR_0158 [mitochondria] -> butyryl-CoA [cytosol] + L-carnitine [mitochondria]. (No10), encoded by EGFR.
- 5.0413e-07 prot_Q9NWU1 [extracellular] + pmet_HMR_0158 [mitochondria] -> butyryl-CoA [cytosol] + L-carnitine [mitochondria]. (No11), encoded by OXSM.
- 1.8519e-05 prot_Q9NRZ7 [extracellular] + pmet_HMR_0158 [mitochondria] -> butyryl-CoA [cytosol] + L-carnitine [mitochondria]. (No12), encoded by AGPAT3.
- pmet_HMR_0158 [mitochondria] + 5.0413e-07 prot_O00400 [extracellular] -> butyryl-CoA [cytosol] + L-carnitine [mitochondria]. (No13), encoded by SLC33A1.
- 1.8519e-05 prot_Q9H5J4 [extracellular] + pmet_HMR_0158 [mitochondria] -> butyryl-CoA [cytosol] + L-carnitine [mitochondria]. (No14), encoded by ELOVL6.
- 1.8519e-05 prot_Q56NI9 [extracellular] + pmet_HMR_0158 [mitochondria] -> butyryl-CoA [cytosol] + L-carnitine [mitochondria]. (No15), encoded by ESCO2.
- 0.00038389 prot_Q643R3 [extracellular] + pmet_HMR_0158 [mitochondria] -> butyryl-CoA [cytosol] + L-carnitine [mitochondria]. (No16), encoded by LPCAT4.
- 2.0966e-06 prot_O43820 [extracellular] + pmet_HMR_0158 [mitochondria] -> butyryl-CoA [cytosol] + L-carnitine [mitochondria]. (No17), encoded by HYAL3.
- 1.8519e-05 prot_Q9NXB9 [extracellular] + pmet_HMR_0158 [mitochondria] -> butyryl-CoA [cytosol] + L-carnitine [mitochondria]. (No18), encoded by ELOVL2.
- L-carnitine [cytosol] -> L-carnitine [peroxisome]. HMR_3026, encoded by SLC22A5.
- L-carnitine [peroxisome] -> L-carnitine [cytosol]. (reversible), encoded by SLC22A5.
- L-carnitine [cytosol] -> L-carnitine [endoplasmic reticulum]. HMR_2777, encoded by SLC22A5.
- L-carnitine [endoplasmic reticulum] -> L-carnitine [cytosol]. (reversible), encoded by SLC22A5.
- H+ [extracellular] + L-carnitine [cytosol] -> H+ [cytosol] + L-carnitine [extracellular]. L-Carnitine Outward Transport (H+ Antiport), encoded by SLC22A4.
- L-carnitine [extracellular] -> L-carnitine [cytosol]. (reversible), encoded by SLC22A4 or SLC22A5.
- L-carnitine [cytosol] + palmitolate [mitochondria] -> L-carnitine [mitochondria] + palmitolate [cytosol]. Transport of Hexadecenoate (N-C16:1) via Carnitine Antiport, Mitochondrial (reversible) (EC 2.7.1.91), no gene assigned.
- butyryl-CoA [peroxisome] + L-carnitine [peroxisome] + 0.00075689 prot_Q9UKG9 [extracellular] -> CoA [peroxisome] + O-butanoylcarnitine [peroxisome]. Esterification of Butyrylcoa to Butyrylcarnitine for Transport (No1), encoded by CROT.
- O-butanoylcarnitine [peroxisome] -> O-butanoylcarnitine [cytosol]. Transport of Bytyrylcarnitine from Peroxisomes, encoded by SLC25A20.
- O-butanoylcarnitine [cytosol] -> O-butanoylcarnitine [mitochondria]. Transport of Bytyrylcarnitine into Mitochondrial Matrix, encoded by SLC25A20.
- O-butanoylcarnitine [mitochondria] -> O-butanoylcarnitine [cytosol]. Transport of Bytyrylcarnitine into Mitochondrial Matrix (reversible), encoded by SLC25A20.
- O-butanoylcarnitine [cytosol] -> O-butanoylcarnitine [peroxisome]. Transport of Bytyrylcarnitine from Peroxisomes (reversible), encoded by SLC25A20.
- CoA [peroxisome] + O-butanoylcarnitine [peroxisome] + 0.00075689 prot_Q9UKG9 [extracellular] -> butyryl-CoA [peroxisome] + L-carnitine [peroxisome]. Esterification of Butyrylcoa to Butyrylcarnitine for Transport (reversible) (No1), encoded by CROT.
- hexanoyl-CoA [peroxisome] + L-carnitine [peroxisome] + 0.00075689 prot_Q9UKG9 [extracellular] -> CoA [peroxisome] + Hexanoyl Carnitine [peroxisome]. Esterification of Of Hexanoylcoa for Transport into Cytosol (No1), encoded by CROT.
- Hexanoyl Carnitine [peroxisome] -> Hexanoyl Carnitine [cytosol]. Transport of Hexanoylcarnitine into Cytosol, encoded by SLC25A20.
- Hexanoyl Carnitine [cytosol] -> Hexanoyl Carnitine [peroxisome]. Transport of Hexanoylcarnitine into Cytosol (reversible), encoded by SLC25A20.
- CoA [peroxisome] + Hexanoyl Carnitine [peroxisome] + 0.00075689 prot_Q9UKG9 [extracellular] -> hexanoyl-CoA [peroxisome] + L-carnitine [peroxisome]. Esterification of Of Hexanoylcoa for Transport into Cytosol (reversible) (No1), encoded by CROT.
- hexanoyl-CoA [peroxisome] -> hexanoyl-CoA [cytosol]. Transport of Hexanoate, Peroxisome, no gene assigned.
- hexanoyl-CoA [cytosol] -> hexanoyl-CoA [mitochondria]. HMR_0169, encoded by DBI.
- hexanoyl-CoA [mitochondria] -> hexanoyl-CoA [cytosol]. (reversible), encoded by DBI.
- hexanoyl-CoA [cytosol] -> hexanoyl-CoA [peroxisome]. Transport of Hexanoate, Peroxisome (reversible), no gene assigned.
- 1.8519e-05 prot_Q9NRZ5 [extracellular] + pmet_HMR_0158_REV [cytosol] -> butyryl-CoA [mitochondria] + L-carnitine [cytosol]. (reversible) (No2), encoded by AGPAT4.
- 3.1095e-08 prot_Q9NST1 [extracellular] + pmet_HMR_0158_REV [cytosol] -> butyryl-CoA [mitochondria] + L-carnitine [cytosol]. (reversible) (No3), encoded by PNPLA3.
- 5.0413e-07 prot_Q16635 [extracellular] + pmet_HMR_0158_REV [cytosol] -> butyryl-CoA [mitochondria] + L-carnitine [cytosol]. (reversible) (No4), encoded by TAFAZZIN.
- 0.00038389 prot_Q6P1A2 [extracellular] + pmet_HMR_0158_REV [cytosol] -> butyryl-CoA [mitochondria] + L-carnitine [cytosol]. (reversible) (No5), encoded by LPCAT3.
- 1.8519e-05 prot_Q92604 [extracellular] + pmet_HMR_0158_REV [cytosol] -> butyryl-CoA [mitochondria] + L-carnitine [cytosol]. (reversible) (No6), encoded by LPGAT1.
- 1.8519e-05 prot_Q96N66 [extracellular] + pmet_HMR_0158_REV [cytosol] -> butyryl-CoA [mitochondria] + L-carnitine [cytosol]. (reversible) (No7), encoded by MBOAT7.
- 1.8519e-05 prot_Q5FWF5 [extracellular] + pmet_HMR_0158_REV [cytosol] -> butyryl-CoA [mitochondria] + L-carnitine [cytosol]. (reversible) (No8), encoded by ESCO1.
- 1.8519e-05 prot_Q6ZWT7 [extracellular] + pmet_HMR_0158_REV [cytosol] -> butyryl-CoA [mitochondria] + L-carnitine [cytosol]. (reversible) (No9), encoded by MBOAT2.
- 7.0146e-07 prot_P00533 [extracellular] + pmet_HMR_0158_REV [cytosol] -> butyryl-CoA [mitochondria] + L-carnitine [cytosol]. (reversible) (No10), encoded by EGFR.
- 5.0413e-07 prot_Q9NWU1 [extracellular] + pmet_HMR_0158_REV [cytosol] -> butyryl-CoA [mitochondria] + L-carnitine [cytosol]. (reversible) (No11), encoded by OXSM.
- 1.8519e-05 prot_Q9NRZ7 [extracellular] + pmet_HMR_0158_REV [cytosol] -> butyryl-CoA [mitochondria] + L-carnitine [cytosol]. (reversible) (No12), encoded by AGPAT3.
- 5.0413e-07 prot_O00400 [extracellular] + pmet_HMR_0158_REV [cytosol] -> butyryl-CoA [mitochondria] + L-carnitine [cytosol]. (reversible) (No13), encoded by SLC33A1.
- 1.8519e-05 prot_Q9H5J4 [extracellular] + pmet_HMR_0158_REV [cytosol] -> butyryl-CoA [mitochondria] + L-carnitine [cytosol]. (reversible) (No14), encoded by ELOVL6.
- 1.8519e-05 prot_Q56NI9 [extracellular] + pmet_HMR_0158_REV [cytosol] -> butyryl-CoA [mitochondria] + L-carnitine [cytosol]. (reversible) (No15), encoded by ESCO2.
- 0.00038389 prot_Q643R3 [extracellular] + pmet_HMR_0158_REV [cytosol] -> butyryl-CoA [mitochondria] + L-carnitine [cytosol]. (reversible) (No16), encoded by LPCAT4.
- 2.0966e-06 prot_O43820 [extracellular] + pmet_HMR_0158_REV [cytosol] -> butyryl-CoA [mitochondria] + L-carnitine [cytosol]. (reversible) (No17), encoded by HYAL3.
- 1.8519e-05 prot_Q9NXB9 [extracellular] + pmet_HMR_0158_REV [cytosol] -> butyryl-CoA [mitochondria] + L-carnitine [cytosol]. (reversible) (No18), encoded by ELOVL2.
- 4.6296e-05 prot_Q6PCB7 [extracellular] + pmet_HMR_0225 [extracellular] -> palmitolate [cytosol]. (No2), encoded by SLC27A1.
- 4.6296e-05 prot_Q01469 [extracellular] + pmet_HMR_0225 [extracellular] -> palmitolate [cytosol]. (No3), encoded by FABP5.
- 4.6296e-05 prot_Q6P1M0 [extracellular] + pmet_HMR_0225 [extracellular] -> palmitolate [cytosol]. (No4), encoded by SLC27A4.
- 4.6296e-05 prot_P15090 [extracellular] + pmet_HMR_0225 [extracellular] -> palmitolate [cytosol]. (No5), encoded by FABP4.
- ATP [cytosol] + H2O [cytosol] + margaric acid [cytosol] -> ADP [cytosol] + margaric acid [extracellular] + Pi [cytosol]. HMR 0239, encoded by ABCA1.
- margaric acid -> pmet_HMR_0236 in the extracellular. (arm), encoded by FABP3 or SLC27A1 or FABP5 or SLC27A4 or FABP4.
- 4.6296e-05 prot_P05413 [extracellular] + pmet_HMR_0236 [extracellular] -> margaric acid [cytosol]. (No1), encoded by FABP3.
- 4.6296e-05 prot_Q6PCB7 [extracellular] + pmet_HMR_0236 [extracellular] -> margaric acid [cytosol]. (No2), encoded by SLC27A1.
- 4.6296e-05 prot_Q01469 [extracellular] + pmet_HMR_0236 [extracellular] -> margaric acid [cytosol]. (No3), encoded by FABP5.
- 4.6296e-05 prot_Q6P1M0 [extracellular] + pmet_HMR_0236 [extracellular] -> margaric acid [cytosol]. (No4), encoded by SLC27A4.
- 4.6296e-05 prot_P15090 [extracellular] + pmet_HMR_0236 [extracellular] -> margaric acid [cytosol]. (No5), encoded by FABP4.
- ATP [cytosol] + H2O [cytosol] + stearate [cytosol] -> ADP [cytosol] + Pi [cytosol] + stearate [extracellular]. HMR 0253, encoded by ABCA1.
- stearate -> pmet_HMR_0248 in the extracellular. (arm), encoded by FABP3 or SLC27A1 or FABP5 or SLC27A4 or FABP4.
- 0.0044803 prot_P05413 [extracellular] + pmet_HMR_0248 [extracellular] -> stearate [cytosol]. (No1), encoded by FABP3.
- 0.0044803 prot_Q6PCB7 [extracellular] + pmet_HMR_0248 [extracellular] -> stearate [cytosol]. (No2), encoded by SLC27A1.
- 0.0044803 prot_Q01469 [extracellular] + pmet_HMR_0248 [extracellular] -> stearate [cytosol]. (No3), encoded by FABP5.
- 0.0044803 prot_Q6P1M0 [extracellular] + pmet_HMR_0248 [extracellular] -> stearate [cytosol]. (No4), encoded by SLC27A4.
- 0.0044803 prot_P15090 [extracellular] + pmet_HMR_0248 [extracellular] -> stearate [cytosol]. (No5), encoded by FABP4.
- Na+ + stearate -> pmet_HMR_8941 in the extracellular. (arm), encoded by SLC27A1 or SLC27A4.
- 0.0044803 prot_Q6PCB7 [extracellular] + pmet_HMR_8941 [extracellular] -> Na+ [cytosol] + stearate [cytosol]. (No1), encoded by SLC27A1.
- 0.0044803 prot_Q6P1M0 [extracellular] + pmet_HMR_8941 [extracellular] -> Na+ [cytosol] + stearate [cytosol]. (No2), encoded by SLC27A4.
- ATP [cytosol] + H2O [cytosol] + oleate [cytosol] -> ADP [cytosol] + oleate [extracellular] + Pi [cytosol]. HMR_0265, encoded by ABCA1.
- oleate -> pmet_HMR_0262 in the extracellular. (arm), encoded by FABP3 or SLC27A1 or FABP5 or SLC27A4 or FABP4.
- 4.6296e-05 prot_P05413 [extracellular] + pmet_HMR_0262 [extracellular] -> oleate [cytosol]. (No1), encoded by FABP3.
- ATP [cytosol] + H2O [cytosol] + oleate [cytosol] -> ADP [cytosol] + H+ [cytosol] + oleate [extracellular] + Pi [cytosol]. ATP-Binding Cassette (ABC) Tcdb:3.A.1.211.1 (EC 1.3.3.6), encoded by ABCA1.
- Na+ + oleate -> pmet_HMR_8940 in the extracellular. (arm), encoded by SLC27A1 or SLC27A4.
- 4.6296e-05 prot_Q6PCB7 [extracellular] + pmet_HMR_8940 [extracellular] -> Na+ [cytosol] + oleate [cytosol]. (No1), encoded by SLC27A1.
- 4.6296e-05 prot_Q6P1M0 [extracellular] + pmet_HMR_8940 [extracellular] -> Na+ [cytosol] + oleate [cytosol]. (No2), encoded by SLC27A4.
- ATP [cytosol] + CoA [cytosol] + oleate [extracellular] + 4.6296e-05 prot_Q6P1M0 [extracellular] -> AMP [cytosol] + oleoyl-CoA [cytosol] + PPi [cytosol]. Uptake of Octadecenoate (No1), encoded by SLC27A4.
- 4.6296e-05 prot_Q6PCB7 [extracellular] + pmet_HMR_0262 [extracellular] -> oleate [cytosol]. (No2), encoded by SLC27A1.
- 4.6296e-05 prot_Q01469 [extracellular] + pmet_HMR_0262 [extracellular] -> oleate [cytosol]. (No3), encoded by FABP5.
- 4.6296e-05 prot_Q6P1M0 [extracellular] + pmet_HMR_0262 [extracellular] -> oleate [cytosol]. (No4), encoded by SLC27A4.
- 4.6296e-05 prot_P15090 [extracellular] + pmet_HMR_0262 [extracellular] -> oleate [cytosol]. (No5), encoded by FABP4.
- ATP [cytosol] + H2O [cytosol] + nonadecylic acid [cytosol] -> ADP [cytosol] + nonadecylic acid [extracellular] + Pi [cytosol]. HMR 0281, encoded by ABCA1.
- nonadecylic acid -> pmet_HMR_0278 in the extracellular. (arm), encoded by FABP3 or SLC27A1 or FABP5 or SLC27A4 or FABP4.
- 4.6296e-05 prot_P05413 [extracellular] + pmet_HMR_0278 [extracellular] -> nonadecylic acid [cytosol]. (No1), encoded by FABP3.
- 4.6296e-05 prot_Q6PCB7 [extracellular] + pmet_HMR_0278 [extracellular] -> nonadecylic acid [cytosol]. (No2), encoded by SLC27A1.
- 4.6296e-05 prot_Q01469 [extracellular] + pmet_HMR_0278 [extracellular] -> nonadecylic acid [cytosol]. (No3), encoded by FABP5.
- 4.6296e-05 prot_Q6P1M0 [extracellular] + pmet_HMR_0278 [extracellular] -> nonadecylic acid [cytosol]. (No4), encoded by SLC27A4.
- 4.6296e-05 prot_P15090 [extracellular] + pmet_HMR_0278 [extracellular] -> nonadecylic acid [cytosol]. (No5), encoded by FABP4.
- ATP [cytosol] + H2O [cytosol] + mead acid [cytosol] -> ADP [cytosol] + mead acid [extracellular] + Pi [cytosol]. HMR 0307, encoded by ABCA1.
- mead acid -> pmet_HMR_0304 in the extracellular. (arm), encoded by FABP3 or SLC27A1 or FABP5 or SLC27A4 or FABP4.
- 4.6296e-05 prot_P05413 [extracellular] + pmet_HMR_0304 [extracellular] -> mead acid [cytosol]. (No1), encoded by FABP3.
- 4.6296e-05 prot_Q6PCB7 [extracellular] + pmet_HMR_0304 [extracellular] -> mead acid [cytosol]. (No2), encoded by SLC27A1.
- 4.6296e-05 prot_Q01469 [extracellular] + pmet_HMR_0304 [extracellular] -> mead acid [cytosol]. (No3), encoded by FABP5.
- 4.6296e-05 prot_Q6P1M0 [extracellular] + pmet_HMR_0304 [extracellular] -> mead acid [cytosol]. (No4), encoded by SLC27A4.
- 4.6296e-05 prot_P15090 [extracellular] + pmet_HMR_0304 [extracellular] -> mead acid [cytosol]. (No5), encoded by FABP4.
- ATP [cytosol] + H2O [cytosol] + tricosanoic acid [cytosol] -> ADP [cytosol] + Pi [cytosol] + tricosanoic acid [extracellular]. HMR 0329, encoded by ABCA1.
- tricosanoic acid -> pmet_HMR_0326 in the extracellular. (arm), encoded by FABP3 or SLC27A1 or FABP5 or SLC27A4 or FABP4.
- 4.6296e-05 prot_P05413 [extracellular] + pmet_HMR_0326 [extracellular] -> tricosanoic acid [cytosol]. (No1), encoded by FABP3.
- 4.6296e-05 prot_Q6PCB7 [extracellular] + pmet_HMR_0326 [extracellular] -> tricosanoic acid [cytosol]. (No2), encoded by SLC27A1.
- 4.6296e-05 prot_Q01469 [extracellular] + pmet_HMR_0326 [extracellular] -> tricosanoic acid [cytosol]. (No3), encoded by FABP5.
- 4.6296e-05 prot_Q6P1M0 [extracellular] + pmet_HMR_0326 [extracellular] -> tricosanoic acid [cytosol]. (No4), encoded by SLC27A4.
- 4.6296e-05 prot_P15090 [extracellular] + pmet_HMR_0326 [extracellular] -> tricosanoic acid [cytosol]. (No5), encoded by FABP4.
- ATP [cytosol] + H2O [cytosol] + nervonic acid [cytosol] -> ADP [cytosol] + nervonic acid [extracellular] + Pi [cytosol]. HMR_0339, encoded by ABCA1.
- nervonic acid -> pmet_HMR_0336 in the extracellular. (arm), encoded by FABP3 or SLC27A1 or FABP5 or SLC27A4 or FABP4.
- 4.6296e-05 prot_P05413 [extracellular] + pmet_HMR_0336 [extracellular] -> nervonic acid [cytosol]. (No1), encoded by FABP3.
- 4.6296e-05 prot_Q6PCB7 [extracellular] + pmet_HMR_0336 [extracellular] -> nervonic acid [cytosol]. (No2), encoded by SLC27A1.
- 4.6296e-05 prot_Q01469 [extracellular] + pmet_HMR_0336 [extracellular] -> nervonic acid [cytosol]. (No3), encoded by FABP5.
- 4.6296e-05 prot_Q6P1M0 [extracellular] + pmet_HMR_0336 [extracellular] -> nervonic acid [cytosol]. (No4), encoded by SLC27A4.
- 4.6296e-05 prot_P15090 [extracellular] + pmet_HMR_0336 [extracellular] -> nervonic acid [cytosol]. (No5), encoded by FABP4.
- Na+ + nervonic acid -> pmet_HMR_8947 in the extracellular. (arm), encoded by SLC27A1 or SLC27A4.
- 4.6296e-05 prot_Q6PCB7 [extracellular] + pmet_HMR_8947 [extracellular] -> Na+ [cytosol] + nervonic acid [cytosol]. (No1), encoded by SLC27A1.
- 4.6296e-05 prot_Q6P1M0 [extracellular] + pmet_HMR_8947 [extracellular] -> Na+ [cytosol] + nervonic acid [cytosol]. (No2), encoded by SLC27A4.
- ATP [cytosol] + H2O [cytosol] + nervonic acid [extracellular] -> pmet_NRVNCABCt [cytosol]. Transport of 15-Tetracosenoate, Diffusion (arm), encoded by SLC27A5 or SLC27A1 or SLC27A2 or SLC27A4.
- 0.00017815 prot_Q9Y2P5 [extracellular] + pmet_NRVNCABCt [cytosol] -> ADP [cytosol] + H+ [cytosol] + nervonic acid [cytosol] + Pi [cytosol]. Transport of 15-Tetracosenoate, Diffusion (No1), encoded by SLC27A5.
- 4.6296e-05 prot_Q6PCB7 [extracellular] + pmet_NRVNCABCt [cytosol] -> ADP [cytosol] + H+ [cytosol] + nervonic acid [cytosol] + Pi [cytosol]. Transport of 15-Tetracosenoate, Diffusion (No2), encoded by SLC27A1.
- 0.0095785 prot_O14975 [extracellular] + pmet_NRVNCABCt [cytosol] -> ADP [cytosol] + H+ [cytosol] + nervonic acid [cytosol] + Pi [cytosol]. Transport of 15-Tetracosenoate, Diffusion (No3), encoded by SLC27A2.
- 4.6296e-05 prot_Q6P1M0 [extracellular] + pmet_NRVNCABCt [cytosol] -> ADP [cytosol] + H+ [cytosol] + nervonic acid [cytosol] + Pi [cytosol]. Transport of 15-Tetracosenoate, Diffusion (No4), encoded by SLC27A4.
- ATP [cytosol] + H2O [cytosol] + ximenic acid [cytosol] -> ADP [cytosol] + Pi [cytosol] + ximenic acid [extracellular]. HMR 0347, encoded by ABCA1.
- ximenic acid -> pmet_HMR_0344 in the extracellular. (arm), encoded by FABP3 or SLC27A1 or FABP5 or SLC27A4 or FABP4.
- 4.6296e-05 prot_P05413 [extracellular] + pmet_HMR_0344 [extracellular] -> ximenic acid [cytosol]. (No1), encoded by FABP3.
- 4.6296e-05 prot_Q6PCB7 [extracellular] + pmet_HMR_0344 [extracellular] -> ximenic acid [cytosol]. (No2), encoded by SLC27A1.
- 4.6296e-05 prot_Q01469 [extracellular] + pmet_HMR_0344 [extracellular] -> ximenic acid [cytosol]. (No3), encoded by FABP5.
- 4.6296e-05 prot_Q6P1M0 [extracellular] + pmet_HMR_0344 [extracellular] -> ximenic acid [cytosol]. (No4), encoded by SLC27A4.
- 4.6296e-05 prot_P15090 [extracellular] + pmet_HMR_0344 [extracellular] -> ximenic acid [cytosol]. (No5), encoded by FABP4.
- ATP [cytosol] + H2O [cytosol] + linolenate [cytosol] -> ADP [cytosol] + linolenate [extracellular] + Pi [cytosol]. HMR_0351, encoded by ABCA1.
- linolenate -> pmet_HMR_0348 in the extracellular. (arm), encoded by FABP3 or SLC27A1 or FABP5 or SLC27A4 or FABP4.
- 4.6296e-05 prot_P05413 [extracellular] + pmet_HMR_0348 [extracellular] -> linolenate [cytosol]. (No1), encoded by FABP3.
- ATP [cytosol] + H2O [cytosol] + linolenate [cytosol] -> ADP [cytosol] + H+ [cytosol] + linolenate [extracellular] + Pi [cytosol]. ATP-Binding Cassette (ABC) Tcdb:3.A.1.211.1, encoded by ABCA1.
- 4.6296e-05 prot_Q6PCB7 [extracellular] + pmet_HMR_0348 [extracellular] -> linolenate [cytosol]. (No2), encoded by SLC27A1.
- 4.6296e-05 prot_Q01469 [extracellular] + pmet_HMR_0348 [extracellular] -> linolenate [cytosol]. (No3), encoded by FABP5.
- 4.6296e-05 prot_Q6P1M0 [extracellular] + pmet_HMR_0348 [extracellular] -> linolenate [cytosol]. (No4), encoded by SLC27A4.
- 4.6296e-05 prot_P15090 [extracellular] + pmet_HMR_0348 [extracellular] -> linolenate [cytosol]. (No5), encoded by FABP4.
- ATP [cytosol] + H2O [cytosol] + stearidonic acid [cytosol] -> ADP [cytosol] + Pi [cytosol] + stearidonic acid [extracellular]. HMR_0355, encoded by ABCA1.
- stearidonic acid -> pmet_HMR_0352 in the extracellular. (arm), encoded by FABP3 or SLC27A1 or FABP5 or SLC27A4 or FABP4.
- 4.6296e-05 prot_P05413 [extracellular] + pmet_HMR_0352 [extracellular] -> stearidonic acid [cytosol]. (No1), encoded by FABP3.
- ATP [cytosol] + H2O [cytosol] + stearidonic acid [cytosol] -> ADP [cytosol] + H+ [cytosol] + Pi [cytosol] + stearidonic acid [extracellular]. ATP-Binding Cassette (ABC) Tcdb:3.A.1.211.1 (EC 1.3.3.6), encoded by ABCA1.
- 4.6296e-05 prot_Q6PCB7 [extracellular] + pmet_HMR_0352 [extracellular] -> stearidonic acid [cytosol]. (No2), encoded by SLC27A1.
- 4.6296e-05 prot_Q01469 [extracellular] + pmet_HMR_0352 [extracellular] -> stearidonic acid [cytosol]. (No3), encoded by FABP5.
- 4.6296e-05 prot_Q6P1M0 [extracellular] + pmet_HMR_0352 [extracellular] -> stearidonic acid [cytosol]. (No4), encoded by SLC27A4.
- 4.6296e-05 prot_P15090 [extracellular] + pmet_HMR_0352 [extracellular] -> stearidonic acid [cytosol]. (No5), encoded by FABP4.
- ATP [cytosol] + H2O [cytosol] + omega-3-arachidonic acid [cytosol] -> ADP [cytosol] + omega-3-arachidonic acid [extracellular] + Pi [cytosol]. HMR 0359, encoded by ABCA1.
- omega-3-arachidonic acid -> pmet_HMR_0356 in the extracellular. (arm), encoded by FABP3 or SLC27A1 or FABP5 or SLC27A4 or FABP4.
- 4.6296e-05 prot_P05413 [extracellular] + pmet_HMR_0356 [extracellular] -> omega-3-arachidonic acid [cytosol]. (No1), encoded by FABP3.
- 4.6296e-05 prot_Q6PCB7 [extracellular] + pmet_HMR_0356 [extracellular] -> omega-3-arachidonic acid [cytosol]. (No2), encoded by SLC27A1.
- 4.6296e-05 prot_Q01469 [extracellular] + pmet_HMR_0356 [extracellular] -> omega-3-arachidonic acid [cytosol]. (No3), encoded by FABP5.
- 4.6296e-05 prot_Q6P1M0 [extracellular] + pmet_HMR_0356 [extracellular] -> omega-3-arachidonic acid [cytosol]. (No4), encoded by SLC27A4.
- 4.6296e-05 prot_P15090 [extracellular] + pmet_HMR_0356 [extracellular] -> omega-3-arachidonic acid [cytosol]. (No5), encoded by FABP4.
- glucosylceramide pool [cytosol] -> glucosylceramide pool [extracellular]. HMR 0770, encoded by GLTP.
- glucosylceramide pool [extracellular] -> glucosylceramide pool [cytosol]. (reversible), encoded by GLTP.
- glucosylceramide pool [cytosol] -> glucosylceramide pool [lysosome]. HMR 0769, no gene assigned.
- glucosylceramide pool [lysosome] -> glucosylceramide pool [cytosol]. (reversible), no gene assigned.
- glucosylceramide pool [cytosol] -> glucosylceramide pool [Golgi apparatus]. HMR_8146, encoded by CERT1.
- glucosylceramide pool [Golgi apparatus] -> glucosylceramide pool [cytosol]. (reversible), encoded by CERT1.
- glucosylceramide pool [cytosol] -> glucosylceramide pool [endoplasmic reticulum]. HMR_0768, encoded by CERT1.
- ATP [cytosol] + cholesterol [cytosol] + H2O [cytosol] -> ADP [cytosol] + cholesterol [extracellular] + Pi [cytosol]. HMR_1911, encoded by ABCA1.
- O2- [cytosol] -> O2- [extracellular]. HMR_3959, no gene assigned.
- O2- [extracellular] -> O2- [cytosol]. (reversible), no gene assigned.
- O2- [cytosol] -> O2- [mitochondria]. HMR_8411, no gene assigned.
- O2- [mitochondria] -> O2- [cytosol]. (reversible), no gene assigned.
- O2- [cytosol] -> O2- [peroxisome]. HMR_8414, no gene assigned.
- O2- [peroxisome] -> O2- [cytosol]. (reversible), no gene assigned.
- O2- [cytosol] -> O2- [nucleus]. HMR_8412, no gene assigned.
- O2- [nucleus] -> O2- [cytosol]. (reversible), no gene assigned.
- fructose [cytosol] -> fructose [extracellular]. HMR_4321, encoded by SLC2A11 or SLC2A8.
- fructose [extracellular] -> fructose [cytosol]. (reversible), encoded by SLC2A11 or SLC2A8.
- adenine [cytosol] -> adenine [extracellular]. HMR_4847, encoded by SLC29A2.
- adenine [extracellular] -> adenine [cytosol]. (reversible), encoded by SLC29A2.
- hypoxanthine [cytosol] -> hypoxanthine [extracellular]. HMR_4848, encoded by SLC29A2.
- hypoxanthine [extracellular] -> hypoxanthine [cytosol]. (reversible), encoded by SLC29A2.
- galactose [cytosol] -> galactose [extracellular]. HMR_4858, encoded by SLC2A3 or SLC2A1 or SLC2A8 or SLC2A10.
- galactose [extracellular] -> galactose [cytosol]. (reversible), encoded by SLC2A3 or SLC2A1 or SLC2A8 or SLC2A10.
- inositol [cytosol] -> inositol [extracellular]. HMR_4861, encoded by SLC2A13.
- inositol [extracellular] + Na+ [extracellular] -> inositol [cytosol] + Na+ [cytosol]. HMR_8911, encoded by SLC5A3.
- inositol [cytosol] -> inositol [endoplasmic reticulum]. HMR_4860, no gene assigned.
- inositol [extracellular] + 2 Na+ [extracellular] -> inositol [cytosol] + 2 Na+ [cytosol]. HMR_8912, encoded by SLC5A3.
- H+ [extracellular] + inositol [extracellular] -> H+ [cytosol] + inositol [cytosol]. HMR_9611, encoded by SLC2A13.
- inositol [extracellular] -> inositol [cytosol]. (reversible), encoded by SLC2A13.
- uracil [cytosol] -> uracil [extracellular]. HMR_4882, encoded by SLC29A2.
- uracil [extracellular] -> uracil [cytosol]. (reversible), encoded by SLC29A2.
- UTP [cytosol] -> UTP [extracellular]. HMR_4947, no gene assigned.
- UTP [extracellular] -> UTP [cytosol]. (reversible), no gene assigned.
- UTP -> pmet_HMR_7796 in the cytosol. (arm), encoded by (NUP160 and NUP133 and NUP37 and NUP98 and NUP107 and NUP43 and NUP85) or NUP50 or NUP188 or NUP93 or NUP88 or NUP155 or NUP153 or NUP214 or NUP210 or NUP42 or NUP54 or NUP58 or RANBP2 or NUP205 or NUP35 or NUP62CL or NUP62 or LENG9.
- pmet_HMR_7796 [cytosol] + 7.0146e-10 prot_P52948 [extracellular] + 7.0146e-10 prot_P57740 [extracellular] + 7.0146e-10 prot_Q12769 [extracellular] + 7.0146e-10 prot_Q8NFH3 [extracellular] + 7.0146e-10 prot_Q8NFH4 [extracellular] + 7.0146e-10 prot_Q8WUM0 [extracellular] + 7.0146e-10 prot_Q9BW27 [extracellular] -> UTP [nucleus]. (No1), encoded by NUP160 and NUP133 and NUP37 and NUP98 and NUP107 and NUP43 and NUP85.
- UTP -> pmet_HMR_7796_REV in the nucleus. (reversible) (arm), encoded by (NUP160 and NUP133 and NUP37 and NUP98 and NUP107 and NUP43 and NUP85) or NUP50 or NUP188 or NUP93 or NUP88 or NUP155 or NUP153 or NUP214 or NUP210 or NUP42 or NUP54 or NUP58 or RANBP2 or NUP205 or NUP35 or NUP62CL or NUP62 or LENG9.
- 7.0146e-10 prot_P52948 [extracellular] + 7.0146e-10 prot_P57740 [extracellular] + 7.0146e-10 prot_Q12769 [extracellular] + 7.0146e-10 prot_Q8NFH3 [extracellular] + 7.0146e-10 prot_Q8NFH4 [extracellular] + 7.0146e-10 prot_Q8WUM0 [extracellular] + 7.0146e-10 prot_Q9BW27 [extracellular] + pmet_HMR_7796_REV [nucleus] -> UTP [cytosol]. (reversible) (No1), encoded by NUP160 and NUP133 and NUP37 and NUP98 and NUP107 and NUP43 and NUP85.
- 7.0146e-10 prot_Q9UKX7 [extracellular] + pmet_HMR_7796_REV [nucleus] -> UTP [cytosol]. (reversible) (No2), encoded by NUP50.
- 7.0146e-10 prot_Q5SRE5 [extracellular] + pmet_HMR_7796_REV [nucleus] -> UTP [cytosol]. (reversible) (No3), encoded by NUP188.
- 7.0146e-10 prot_Q8N1F7 [extracellular] + pmet_HMR_7796_REV [nucleus] -> UTP [cytosol]. (reversible) (No4), encoded by NUP93.
- 7.0146e-10 prot_Q99567 [extracellular] + pmet_HMR_7796_REV [nucleus] -> UTP [cytosol]. (reversible) (No5), encoded by NUP88.
- 7.0146e-10 prot_O75694 [extracellular] + pmet_HMR_7796_REV [nucleus] -> UTP [cytosol]. (reversible) (No6), encoded by NUP155.
- 7.0146e-10 prot_P49790 [extracellular] + pmet_HMR_7796_REV [nucleus] -> UTP [cytosol]. (reversible) (No7), encoded by NUP153.
- 7.0146e-10 prot_P35658 [extracellular] + pmet_HMR_7796_REV [nucleus] -> UTP [cytosol]. (reversible) (No8), encoded by NUP214.
- 7.0146e-10 prot_Q8TEM1 [extracellular] + pmet_HMR_7796_REV [nucleus] -> UTP [cytosol]. (reversible) (No9), encoded by NUP210.
- 7.0146e-10 prot_O15504 [extracellular] + pmet_HMR_7796_REV [nucleus] -> UTP [cytosol]. (reversible) (No10), encoded by NUP42.
- 7.0146e-10 prot_Q7Z3B4 [extracellular] + pmet_HMR_7796_REV [nucleus] -> UTP [cytosol]. (reversible) (No11), encoded by NUP54.
- 7.0146e-10 prot_Q9BVL2 [extracellular] + pmet_HMR_7796_REV [nucleus] -> UTP [cytosol]. (reversible) (No12), encoded by NUP58.
- 1.4245e-05 prot_P49792 [extracellular] + pmet_HMR_7796_REV [nucleus] -> UTP [cytosol]. (reversible) (No13), encoded by RANBP2.
- 7.0146e-10 prot_Q92621 [extracellular] + pmet_HMR_7796_REV [nucleus] -> UTP [cytosol]. (reversible) (No14), encoded by NUP205.
- 7.0146e-10 prot_Q8NFH5 [extracellular] + pmet_HMR_7796_REV [nucleus] -> UTP [cytosol]. (reversible) (No15), encoded by NUP35.
- 7.0146e-10 prot_Q9H1M0 [extracellular] + pmet_HMR_7796_REV [nucleus] -> UTP [cytosol]. (reversible) (No16), encoded by NUP62CL.
- 7.0146e-10 prot_P37198 [extracellular] + pmet_HMR_7796_REV [nucleus] -> UTP [cytosol]. (reversible) (No17), encoded by NUP62.
- pmet_HMR_7796 [cytosol] + 7.0146e-10 prot_Q9UKX7 [extracellular] -> UTP [nucleus]. (No2), encoded by NUP50.
- pmet_HMR_7796 [cytosol] + 7.0146e-10 prot_Q5SRE5 [extracellular] -> UTP [nucleus]. (No3), encoded by NUP188.
- pmet_HMR_7796 [cytosol] + 7.0146e-10 prot_Q8N1F7 [extracellular] -> UTP [nucleus]. (No4), encoded by NUP93.
- pmet_HMR_7796 [cytosol] + 7.0146e-10 prot_Q99567 [extracellular] -> UTP [nucleus]. (No5), encoded by NUP88.
- pmet_HMR_7796 [cytosol] + 7.0146e-10 prot_O75694 [extracellular] -> UTP [nucleus]. (No6), encoded by NUP155.
- pmet_HMR_7796 [cytosol] + 7.0146e-10 prot_P49790 [extracellular] -> UTP [nucleus]. (No7), encoded by NUP153.
- pmet_HMR_7796 [cytosol] + 7.0146e-10 prot_P35658 [extracellular] -> UTP [nucleus]. (No8), encoded by NUP214.
- pmet_HMR_7796 [cytosol] + 7.0146e-10 prot_Q8TEM1 [extracellular] -> UTP [nucleus]. (No9), encoded by NUP210.
- pmet_HMR_7796 [cytosol] + 7.0146e-10 prot_O15504 [extracellular] -> UTP [nucleus]. (No10), encoded by NUP42.
- pmet_HMR_7796 [cytosol] + 7.0146e-10 prot_Q7Z3B4 [extracellular] -> UTP [nucleus]. (No11), encoded by NUP54.
- pmet_HMR_7796 [cytosol] + 7.0146e-10 prot_Q9BVL2 [extracellular] -> UTP [nucleus]. (No12), encoded by NUP58.
- pmet_HMR_7796 [cytosol] + 1.4245e-05 prot_P49792 [extracellular] -> UTP [nucleus]. (No13), encoded by RANBP2.
- pmet_HMR_7796 [cytosol] + 7.0146e-10 prot_Q92621 [extracellular] -> UTP [nucleus]. (No14), encoded by NUP205.
- pmet_HMR_7796 [cytosol] + 7.0146e-10 prot_Q8NFH5 [extracellular] -> UTP [nucleus]. (No15), encoded by NUP35.
- pmet_HMR_7796 [cytosol] + 7.0146e-10 prot_Q9H1M0 [extracellular] -> UTP [nucleus]. (No16), encoded by NUP62CL.
- pmet_HMR_7796 [cytosol] + 7.0146e-10 prot_P37198 [extracellular] -> UTP [nucleus]. (No17), encoded by NUP62.
- choline [cytosol] -> choline [extracellular]. HMR_4954, encoded by SLC44A1 or SLC44A2 or SLC44A3 or SLC22A1 or SLC22A5.
- choline [extracellular] -> choline [cytosol]. (reversible), encoded by SLC44A1 or SLC44A2 or SLC44A3 or SLC22A1 or SLC22A5.
- mannose [cytosol] -> mannose [extracellular]. HMR_4973, encoded by SLC2A3 or SLC2A1.
- mannose [extracellular] -> mannose [cytosol]. (reversible), encoded by SLC2A3 or SLC2A1.
- thymine [cytosol] -> thymine [extracellular]. HMR_4980, encoded by SLC29A2.
- thymine [extracellular] -> thymine [cytosol]. (reversible), encoded by SLC29A2.
- thymine [cytosol] -> thymine [mitochondria]. HMR_4979, no gene assigned.
- guanine [cytosol] -> guanine [extracellular]. HMR_4985, encoded by SLC29A2.
- guanine [extracellular] -> guanine [cytosol]. (reversible), encoded by SLC29A2.
- creatine [cytosol] -> creatine [extracellular]. HMR_4992, encoded by SLC6A8.
- creatine [extracellular] + 2 Na+ [extracellular] -> creatine [cytosol] + 2 Na+ [cytosol]. HMR_8429, encoded by SLC6A8.
- creatine [extracellular] -> creatine [cytosol]. (reversible), encoded by SLC6A8.
- spermidine [cytosol] -> spermidine [extracellular]. HMR_4994, encoded by SLC22A1.
- spermidine [extracellular] -> spermidine [cytosol]. (reversible), encoded by SLC22A1.
- histamine [cytosol] -> histamine [extracellular]. HMR_4999, encoded by SLC22A3 or SLC22A1.
- histamine [extracellular] -> histamine [cytosol]. (reversible), encoded by SLC22A3 or SLC22A1.
- 2 ATP [cytosol] + 2 H2O [cytosol] + 3 histamine [cytosol] -> 2 ADP [cytosol] + 3 histamine [extracellular] + 2 Pi [cytosol]. HMR_7633, encoded by SLC18A2.
- histamine + SAM + 5.008e-05 prot_P50135 -> H+ + SAH + N-methylhistamine in the extracellular. S-Adenosyl-L-Methionine:Histamine N-Tele-Methyltransferase, Extracellular (No1), encoded by HNMT.
- N-methylhistamine [extracellular] -> N-methylhistamine [cytosol]. Facilitated Diffusion Through Uniport Oct1 into Extracellular Space (reversible) (EC 3.6.3.44), encoded by SLC22A3.
- N-methylhistamine [cytosol] -> N-methylhistamine [extracellular]. Facilitated Diffusion Through Uniport Oct1 into Extracellular Space (EC 3.6.3.44), encoded by SLC22A3.
- ATP [cytosol] + H2O [cytosol] + histamine [cytosol] -> ADP [cytosol] + H+ [cytosol] + histamine [extracellular] + Pi [cytosol]. Histamine Secretion via Secretory Vesicle (ATP Driven) (EC 2.7.1.1), encoded by SLC18A2.
- ethanol [cytosol] -> ethanol [extracellular]. HMR_5000, no gene assigned.
- ethanol [extracellular] -> ethanol [cytosol]. (reversible), no gene assigned.
- ethanol [cytosol] -> ethanol [peroxisome]. HMR_8756, no gene assigned.
- ethanol [peroxisome] -> ethanol [cytosol]. (reversible), no gene assigned.
- cytidine [cytosol] -> cytidine [extracellular]. HMR_5003, encoded by SLC29A1 or SLC29A2.
- cytidine [extracellular] -> cytidine [cytosol]. (reversible), encoded by SLC29A1 or SLC29A2.
- cytidine [cytosol] -> cytidine [lysosome]. HMR_7722, encoded by SLC29A3.
- cytidine [lysosome] -> cytidine [cytosol]. (reversible), encoded by SLC29A3.
- deoxyuridine [cytosol] -> deoxyuridine [extracellular]. HMR_5008, encoded by SLC29A1 or SLC29A2.
- deoxyuridine [extracellular] -> deoxyuridine [cytosol]. (reversible), encoded by SLC29A1 or SLC29A2.
- pyridoxamine [cytosol] -> pyridoxamine [extracellular]. HMR_5010, no gene assigned.
- pyridoxamine [extracellular] -> pyridoxamine [cytosol]. (reversible), no gene assigned.
- spermine [cytosol] -> spermine [extracellular]. HMR_5013, encoded by SLC22A1.
- spermine [extracellular] -> spermine [cytosol]. (reversible), encoded by SLC22A1.
- spermine [cytosol] -> spermine [peroxisome]. HMR_6928, no gene assigned.
- spermine [peroxisome] -> spermine [cytosol]. (reversible), no gene assigned.
- glucose [cytosol] -> glucose [extracellular]. HMR_5029, encoded by SLC2A3 or SLC2A1 or SLC2A11 or SLC2A8 or SLC2A12 or SLC2A6 or SLC2A10.
- glucose [extracellular] -> glucose [cytosol]. (reversible), encoded by SLC2A3 or SLC2A1 or SLC2A11 or SLC2A8 or SLC2A12 or SLC2A6 or SLC2A10.
- glucose [cytosol] -> glucose [Golgi apparatus]. HMR_7675, encoded by SLC2A1.
- glucose [Golgi apparatus] -> glucose [cytosol]. (reversible), encoded by SLC2A1.
- glucose [cytosol] -> glucose [endoplasmic reticulum]. HMR_5027, encoded by SLC2A1.
- glucose [endoplasmic reticulum] -> glucose [cytosol]. (reversible), encoded by SLC2A1.
- adenosine [cytosol] -> adenosine [extracellular]. HMR_5032, encoded by SLC29A1 or SLC29A4 or SLC29A2.
- adenosine [extracellular] + H+ [extracellular] -> adenosine [cytosol] + H+ [cytosol]. Adenosine Transport Cnt3, encoded by SLC29A4.
- adenosine [cytosol] -> adenosine [mitochondria]. HMR_5031, encoded by SLC29A1.
- adenosine [mitochondria] -> adenosine [cytosol]. (reversible), encoded by SLC29A1.
- adenosine [cytosol] -> adenosine [lysosome]. HMR_7714, encoded by SLC29A3.
- adenosine [lysosome] -> adenosine [cytosol]. (reversible), encoded by SLC29A3.
- adenosine [cytosol] + H+ [cytosol] -> adenosine [extracellular] + H+ [extracellular]. Adenosine Transport Cnt3 (reversible), encoded by SLC29A4.
- adenosine [extracellular] -> adenosine [cytosol]. (reversible), encoded by SLC29A1 or SLC29A4 or SLC29A2.
- adenosine [cytosol] + inosine [extracellular] + 6.6138e-11 prot_P49327 [extracellular] -> adenosine [extracellular] + inosine [cytosol]. (No1), encoded by FASN.
- adenosine [extracellular] + inosine [cytosol] + 6.6138e-11 prot_P49327 [extracellular] -> adenosine [cytosol] + inosine [extracellular]. (reversible) (No1), encoded by FASN.